# Cardiolipin Biosynthesis CL(18:2(9Z,12Z)/20:2(11Z,14Z)/22:6(4Z,7Z,10Z,13Z,16Z,19Z)/18:0) (SMP0218104)

Organism: Homo sapiens
Category: Metabolite Pathway / Metabolic

## Summary
Cardiolipin (CL) is an important component of the inner mitochondrial membrane where it constitutes about 20% of the total lipid composition. It is essential for the optimal function of numerous enzymes that are involved in mitochondrial energy metabolism (Wikipedia). Cardiolipin biosynthesis occurs mainly in the mitochondria, but there also exists an alternative synthesis route for CDP-diacylglycerol that takes place in the endoplasmic reticulum. This second route may supplement this pathway. All membrane-localized enzymes are coloured dark green in the image. First, dihydroxyacetone phosphate (or glycerone phosphate) from glycolysis is used by the cytosolic enzyme glycerol-3-phosphate dehydrogenase [NAD(+)] to synthesize sn-glycerol 3-phosphate. Second, the mitochondrial outer membrane enzyme glycerol-3-phosphate acyltransferase esterifies an acyl-group to the sn-1 position of sn-glycerol 3-phosphate to form 1-acyl-sn-glycerol 3-phosphate (lysophosphatidic acid or LPA). Third, the enzyme 1-acyl-sn-glycerol-3-phosphate acyltransferase converts LPA into phosphatidic acid (PA or 1,2-diacyl-sn-glycerol 3-phosphate) by esterifying an acyl-group to the sn-2 position of the glycerol backbone. PA is then transferred to the inner mitochondrial membrane to continue cardiolipin synthesis. Fourth, magnesium-dependent phosphatidate cytidylyltransferase catalyzes the conversion of PA into CDP-diacylglycerol. Fifth, CDP-diacylglycerol--glycerol-3-phosphate 3-phosphatidyltransferase synthesizes phosphatidylglycerophosphate (PGP). Sixth, phosphatidylglycerophosphatase and protein-tyrosine phosphatase dephosphorylates PGP to form phosphatidylglycerol (PG). Last, cardiolipin synthase catalyzes the synthesis of cardiolipin by transferring a phosphatidyl group from a second CDP-diacylglycerol to PG. It requires a divalent metal cation cofactor.

## References
PMID 16678169, PMID 21173190, PMID 22409430, PMID 18238778, PMID 16460752, PMID 24549054, PMID 7772607, PMID 14702039, PMID 17974005